One subsystem of bg11-EX_photon_e159.35-EX_no3_e0.08-no_N_3d_28Context_Model (extrevaro/e-merlin), a genome-scale metabolic model of an organism or community that the file does not name: 15 reactions and 18 genes.
The model file names no subsystems; reactions are grouped by the subsystem or pathway that their identifiers have in BiGG, VMH, KEGG or MetaCyc, so a group may be only a fragment of its pathway.

1. Alcohol dehydrogenase (glycerol), EC 1.1.1.21, 1.1.1.72
   H+ + NADH + D-Glyceraldehyde <=> NAD+ + Glycerol  (cytosol)
   Genes: SGL_RS04900

2. Glycerol kinase, EC 2.7.1.30
   ATP C10H12N5O13P3 + Glycerol => ADP C10H12N5O10P2 + H+ + Glycerol 3-phosphate  (cytosol)
   Genes: SGL_RS11095

3. Hexokinase (D-fructose:ATP), EC 2.7.1.1, 2.7.1.4
   ATP C10H12N5O13P3 + D-Fructose => ADP C10H12N5O10P2 + H+ + D-Fructose 6-phosphate  (cytosol)
   Genes: SGL_RS06955

4. Mannose-6-phosphate isomerase, EC 5.3.1.8
   D-Mannose 6-phosphate <=> D-Fructose 6-phosphate  (cytosol)
   Genes: SGL_RS14110

5. Hydroxypyruvate reductase (NADH), EC 1.1.1.26, 1.1.1.29, 1.1.1.81
   H+ + NADH + Hydroxypyruvate => NAD+ + (R)-Glycerate  (cytosol)
   Genes: SGL_RS08600 or SGL_RS17385

6. Tartronate semialdehyde reductase, EC 1.1.1, 1.1.1.60
   H+ + NADH + 2-Hydroxy-3-oxopropanoate <=> NAD+ + (R)-Glycerate  (cytosol)
   Genes: SGL_RS13640

7. Lacaldehyde reductase (S-propane-1,2-diol forming), EC 1.1.1.77
   H+ + NADH + L-Lactaldehyde <=> NAD+ + (S)-Propane-1,2-diol  (cytosol)
   Genes: SGL_RS15360

8. Deoxyribose-phosphate aldolase, EC 4.1.2.4
   2-Deoxy-D-ribose 5-phosphate => Acetaldehyde + Glyceraldehyde 3-phosphate  (cytosol)
   Genes: SGL_RS07490

9. Aldehyde dehydrogenase (acetaldehyde, NAD), EC 1.2.1.3, 1.2.1.5
   H2O + NAD+ + Acetaldehyde <=> 2 H+ + NADH + Acetate  (cytosol)
   Genes: SGL_RS15360

10. Phosphomannomutase, EC 5.4.2.8
   D-Mannose 1-phosphate <=> D-Mannose 6-phosphate  (cytosol)
   Genes: SGL_RS09775 or SGL_RS17400

11. Phosphopentomutase, EC 5.4.2, 5.4.2.2, 5.4.2.7
   Alpha-D-Ribose 1-phosphate <=> Alpha-D-Ribose 5-phosphate  (cytosol)
   Genes: SGL_RS07655

12. Arginine deiminase, EC 3.5.3.6
   H2O + L-Arginine => Ammonium + L-Citrulline  (cytosol)
   Genes: SGL_RS17085

13. Phosphoglucomutase, EC 5.4.2.2, 5.4.2.5, 5.4.2.8
   D-Glucose 1-phosphate <=> D-Glucose 6-phosphate  (cytosol)
   Genes: SGL_RS17740

14. Phosphoglycolate phosphatase, EC 3.1.3.18
   H2O + 2-Phosphoglycolate => Phosphate + Glycolate C2H3O3  (cytosol)
   Genes: SGL_RS04365 or SGL_RS06975 or SGL_RS18055

15. UDPglucose 4-epimerase, EC 5.1.3.2
   UDPglucose <=> UDPgalactose  (cytosol)
   Genes: SGL_RS08980

Genes: SGL_RS04900, SGL_RS15360, SGL_RS11095, SGL_RS06955, SGL_RS08600, SGL_RS17385, SGL_RS07490, SGL_RS14110, SGL_RS09775, SGL_RS17400, SGL_RS07655, SGL_RS17085, SGL_RS17740, SGL_RS13640, SGL_RS04365, SGL_RS06975, SGL_RS18055, SGL_RS08980

Subsystem: Alternate Carbon Metabolism